# Protein export - Pseudomonas putida S16
KEGG pathway ppt03060
Organism: Pseudomonas putida S16 (Prokaryotes > Bacteria > other Gammaproteobacteria > Pseudomonas)
Derived from the reference map by orthology, which does not show that the pathway is active here.
Class: Genetic Information Processing > Folding, sorting and degradation

Genes:
  PPS_0470: preprotein translocase, SecY subunit [K03076]
  PPS_0437: preprotein translocase, SecE subunit [K03073]
  PPS_0901: preprotein translocase, SecD subunit [K03072]
  PPS_0902: preprotein translocase, SecF subunit [K03074]
  PPS_0900: preprotein translocase, YajC subunit [K03210]
  PPS_0006: putative inner membrane protein translocase component YidC [K03217]
  PPS_4348: preprotein translocase, SecA subunit [K03070; EC 7.4.2.8]
  PPS_4899: preprotein translocase, SecB subunit [K03071]
  PPS_1112: signal recognition particle protein [K03106; EC 3.6.5.4]
  PPS_4956: signal recognition particle-docking protein FtsY [K03110]
  PPS_1086: twin arginine-targeting protein translocase [K03116]
  PPS_4047: putative Sec-independent protein translocase protein [K03116]
  PPS_4859: twin arginine translocase protein
  PPS_1085: twin-arginine translocation protein, TatB subunit [K03117]
  PPS_4048: sec-independent translocase [K03117]
  PPS_4860: sec-independent translocase [K03117]
  PPS_1084: sec-independent protein translocase, TatC subunit [K03118]
  PPS_4049: sec-independent protein translocase TatC [K03118]
  PPS_4861: sec-independent protein translocase, TatC subunit [K03118]
  PPS_4216: signal peptidase I [K03100; EC 3.4.21.89]
  PPS_0604: lipoprotein signal peptidase [K03101; EC 3.4.23.36]
